# Arginine and proline metabolism - Bacillus cereus G9842
KEGG pathway bcg00330
Organism: Bacillus cereus G9842 (Prokaryotes > Bacteria > Bacilli > Bacillus)
Projected from a reference pathway through KEGG orthologs, so not all of it need apply to this organism.
Class: Metabolism > Amino acid metabolism

[Polyamine biosynthesis, arginine => agmatine => putrescine => spermidine (module M00133, complete in this genome)]
1) L-Arginine => Agmatine. L-Arginine <=> Agmatine + CO2 (R00566, EC 4.1.1.19). Catalysed by arginine decarboxylase: speA (BCG9842_B1175).
2) Agmatine => Putrescine. Agmatine + H2O <=> Putrescine + Urea (R01157, EC 3.5.3.11). Catalysed by agmatinase: BCG9842_B5460.
3) New starting compound: S-Adenosyl-L-methionine => S-Adenosylmethioninamine. S-Adenosyl-L-methionine + H+ <=> S-Adenosylmethioninamine + CO2 (R00178, EC 4.1.1.50). Catalysed by S-adenosylmethionine decarboxylase: speD2 (BCG9842_B5626), speD1 (BCG9842_B0547).
4) S-Adenosylmethioninamine + Putrescine => Spermidine. S-Adenosylmethioninamine + Putrescine <=> 5'-Methylthioadenosine + Spermidine (R01920, EC 2.5.1.16). Catalysed by spermidine synthase: speE (BCG9842_B5458), BCG9842_B5627.

[Proline metabolism (module M00972, complete in this genome)]
1) L-Ornithine <=> L-Glutamate 5-semialdehyde. L-Ornithine + 2-Oxoglutarate <=> L-Glutamate 5-semialdehyde + L-Glutamate (R00667, EC 2.6.1.13). Catalysed by ornithine--oxo-acid transaminase: rocD (BCG9842_B4137).
2) L-Glutamate 5-semialdehyde <=> (S)-1-Pyrroline-5-carboxylate. L-Glutamate 5-semialdehyde <=> (S)-1-Pyrroline-5-carboxylate + H2O (R03314). Non-enzymatic.
3) (S)-1-Pyrroline-5-carboxylate <=> L-Proline. L-Proline + NAD+ <=> (S)-1-Pyrroline-5-carboxylate + NADH + H+ (R01248, EC 1.5.1.2). Catalysed by pyrroline-5-carboxylate reductase: proC3 (BCG9842_B0990), BCG9842_B5103, proC1 (BCG9842_B2250), proC2 (BCG9842_B2105). Alternatively: L-Proline + NADP+ <=> (S)-1-Pyrroline-5-carboxylate + NADPH + H+ (R01251, EC 1.5.1.2). Catalysed by pyrroline-5-carboxylate reductase: proC3, BCG9842_B5103, proC1, proC2.
4) L-Proline => (S)-1-Pyrroline-5-carboxylate. L-Proline + Quinone <=> (S)-1-Pyrroline-5-carboxylate + Hydroquinone (R01253, EC 1.5.5.2). Catalysed by proline dehydrogenase: BCG9842_B5008, BCG9842_B0091.

[Proline biosynthesis, glutamate => proline (module M00015, complete in this genome)]
1) L-Glutamate => L-Glutamyl 5-phosphate. ATP + L-Glutamate <=> ADP + L-Glutamyl 5-phosphate (R00239, EC 2.7.2.11). Catalysed by glutamate 5-kinase: proB (BCG9842_B2251).
2) L-Glutamyl 5-phosphate => L-Glutamate 5-semialdehyde. L-Glutamate 5-semialdehyde + Orthophosphate + NADP+ <=> L-Glutamyl 5-phosphate + NADPH + H+ (R03313, EC 1.2.1.41). Catalysed by glutamate-5-semialdehyde dehydrogenase: proA (BCG9842_B2252).
3) L-Glutamate 5-semialdehyde <=> (S)-1-Pyrroline-5-carboxylate. L-Glutamate 5-semialdehyde <=> (S)-1-Pyrroline-5-carboxylate + H2O (R03314). Non-enzymatic.
4) (S)-1-Pyrroline-5-carboxylate <=> L-Proline. Reaction R01251 (proC3, BCG9842_B5103, proC1, proC2), as in step 3 of module M00972.

[GABA biosynthesis, eukaryotes, putrescine => GABA (module M00135, complete in this genome)]
1) Putrescine => N-Acetylputrescine. Reaction R01156. No gene is listed for this step.
2) N-Acetylputrescine => N4-Acetylaminobutanal. N-Acetylputrescine + H2O + Oxygen <=> N4-Acetylaminobutanal + Ammonia + Hydrogen peroxide (R04025, EC 1.4.3.4). Catalysed by monoamine oxidase: BCG9842_B3289, BCG9842_B3414.
3) N4-Acetylaminobutanal => 4-Acetamidobutanoate. N4-Acetylaminobutanal + NAD+ + H2O <=> 4-Acetamidobutanoate + NADH + H+ (R05050, EC 1.2.1.3). Catalysed by aldehyde dehydrogenase (NAD+): dhaS (BCG9842_B1655), BCG9842_B4008, BCG9842_B2450.
4) 4-Acetamidobutanoate => 4-Aminobutanoate. Reaction R01987. No gene is listed for this step.

[Further reactions]
* L-Glutamate 5-semialdehyde => L-Glutamate. L-Glutamate 5-semialdehyde + NADP+ + H2O <=> L-Glutamate + NADPH + H+ (R13148, EC 1.2.1.88). Catalysed by 1-pyrroline-5-carboxylate dehydrogenase: BCG9842_B4965.
* L-Arginine => L-Ornithine. L-Arginine + H2O <=> L-Ornithine + Urea (R00551, EC 3.5.3.1). Catalysed by arginase: rocF (BCG9842_B5138).
* N(omega)-Hydroxyarginine => Nitric oxide. 2 N(omega)-Hydroxyarginine + Reduced flavodoxin + 2 Oxygen <=> 2 L-Citrulline + 2 Nitric oxide + Oxidized flavodoxin + 2 H2O (R11713, EC 1.14.14.47). Catalysed by nitric-oxide synthase, bacterial: nos (BCG9842_B5379).
* 4-Guanidinobutanamide => 4-Guanidinobutanoate. 4-Guanidinobutanamide + H2O <=> 4-Guanidinobutanoate + Ammonia (R03180, EC 3.5.1.4). Catalysed by amidase: BCG9842_B3418, BCG9842_B2755, BCG9842_B3247.
* L-Arginine => N(omega)-Hydroxyarginine. 2 L-Arginine + 2 Reduced flavodoxin + 2 Oxygen <=> 2 N(omega)-Hydroxyarginine + 2 Oxidized flavodoxin + 2 H2O (R11712, EC 1.14.14.47). Catalysed by nitric-oxide synthase, bacterial: nos.
* Agmatine => N-Carbamoylputrescine. Agmatine + H2O <=> N-Carbamoylputrescine + Ammonia (R01416, EC 3.5.3.12). Catalysed by agmatine deiminase: BCG9842_B1755, BCG9842_B1751.
* 4-Aminobutyraldehyde => 4-Aminobutanoate. 4-Aminobutyraldehyde + NADP+ + H2O <=> 4-Aminobutanoate + NADPH + H+ (R01986, EC 1.2.1.3). Catalysed by aldehyde dehydrogenase (NAD+): dhaS, BCG9842_B4008, BCG9842_B2450.
* 4-Aminobutyraldehyde => 4-Aminobutanoate. 4-Aminobutyraldehyde + NAD+ + H2O <=> 4-Aminobutanoate + NADH + H+ (R02549, EC 1.2.1.3). Catalysed by aldehyde dehydrogenase (NAD+): dhaS, BCG9842_B4008, BCG9842_B2450.
* Putrescine => N-Acetylputrescine. Acetyl-CoA + Putrescine <=> CoA + N-Acetylputrescine (R01154, EC 2.3.1.57). Catalysed by diamine N-acetyltransferase: BCG9842_B3285, speG (BCG9842_B0022), BCG9842_B2613.
* L-Glutamate 5-semialdehyde => L-Glutamate. L-Glutamate 5-semialdehyde + NAD+ + H2O <=> L-Glutamate + NADH + H+ (R00245, EC 1.2.1.88). Catalysed by 1-pyrroline-5-carboxylate dehydrogenase: BCG9842_B4965.
* (S)-1-Pyrroline-5-carboxylate => L-Glutamate. (S)-1-Pyrroline-5-carboxylate + NAD+ + 2 H2O <=> L-Glutamate + NADH + H+ (R00707, EC 1.2.1.88). Catalysed by 1-pyrroline-5-carboxylate dehydrogenase: BCG9842_B4965.
* L-Proline => Hydroxyproline. L-Proline + 2-Oxoglutarate + Oxygen <=> Hydroxyproline + Succinate + CO2 (R01252, EC 1.14.11.2). Catalysed by prolyl 4-hydroxylase: BCG9842_B0892.
* L-1-Pyrroline-3-hydroxy-5-carboxylate => Hydroxyproline. Hydroxyproline + NAD+ <=> L-1-Pyrroline-3-hydroxy-5-carboxylate + NADH + H+ (R03291, EC 1.5.1.2). Catalysed by pyrroline-5-carboxylate reductase: proC3, BCG9842_B5103, proC1, proC2.
* L-1-Pyrroline-3-hydroxy-5-carboxylate => Hydroxyproline. Hydroxyproline + NADP+ <=> L-1-Pyrroline-3-hydroxy-5-carboxylate + NADPH + H+ (R03293, EC 1.5.1.2). Catalysed by pyrroline-5-carboxylate reductase: proC3, BCG9842_B5103, proC1, proC2.
* L-4-Hydroxyglutamate semialdehyde => L-erythro-4-Hydroxyglutamate. L-erythro-4-Hydroxyglutamate + NADH + H+ <=> L-4-Hydroxyglutamate semialdehyde + NAD+ + H2O (R05051, EC 1.2.1.88). Catalysed by 1-pyrroline-5-carboxylate dehydrogenase: BCG9842_B4965.
* L-erythro-4-Hydroxyglutamate => (4R)-4-Hydroxy-2-oxoglutarate. L-erythro-4-Hydroxyglutamate + 2-Oxoglutarate <=> (4R)-4-Hydroxy-2-oxoglutarate + L-Glutamate (R05052, EC 2.6.1.1). Catalysed by aspartate aminotransferase: aspB (BCG9842_B3744).
* L-erythro-4-Hydroxyglutamate => (4R)-4-Hydroxy-2-oxoglutarate. D-Aspartate + (4R)-4-Hydroxy-2-oxoglutarate <=> Oxaloacetate + L-erythro-4-Hydroxyglutamate (R05053, EC 2.6.1.21). Catalysed by D-alanine transaminase: dat1 (BCG9842_B3086), dat2 (BCG9842_B5604).
* L-1-Pyrroline-3-hydroxy-5-carboxylate => L-erythro-4-Hydroxyglutamate. L-1-Pyrroline-3-hydroxy-5-carboxylate + NAD+ + 2 H2O <=> L-erythro-4-Hydroxyglutamate + NADH + H+ (R04444, EC 1.2.1.88). Catalysed by 1-pyrroline-5-carboxylate dehydrogenase: BCG9842_B4965.
* L-1-Pyrroline-3-hydroxy-5-carboxylate => L-erythro-4-Hydroxyglutamate. L-1-Pyrroline-3-hydroxy-5-carboxylate + NADP+ + 2 H2O <=> L-erythro-4-Hydroxyglutamate + NADPH + H+ (R04445, EC 1.2.1.88). Catalysed by 1-pyrroline-5-carboxylate dehydrogenase: BCG9842_B4965.
* L-Proline <=> D-Proline (R01255, EC 5.1.1.4). Catalysed by proline racemase: BCG9842_B2447, BCG9842_B4388.
* Peptide => L-Proline. Peptide + H2O <=> L-Proline + Peptide (R00135, EC 3.4.11.5). Catalysed by proline iminopeptidase: BCG9842_B2962, BCG9842_B0460, BCG9842_B3126.

[Modules complete in this genome]
* Polyamine biosynthesis, arginine => agmatine => putrescine => spermidine (M00133)
* GABA biosynthesis, eukaryotes, putrescine => GABA (M00135)
* Proline biosynthesis, glutamate => proline (M00015)
* Proline degradation, proline => glutamate (M00970)
* Proline metabolism (M00972)
